A KEGG organism pathway
Organism: Myroides sp. JBRI-B21084 (Prokaryotes > Bacteria > Bacteroidota > Myroides)
Genes are placed on KEGG's reference pathway by orthology. The organism may not use every step.

Reaction sequence 1 (genes listed for only part of it)
1. Formaldehyde => Glycerone. Reaction R01440. No gene is listed for this step.
2. Glycerone => Glycerone phosphate. Reaction R01011. No gene is listed for this step.
3. Glycerone phosphate <=> D-Fructose 1,6-bisphosphate. D-Fructose 1,6-bisphosphate <=> Glycerone phosphate + D-Glyceraldehyde 3-phosphate (R01068, EC 4.1.2.13). Catalysed by fructose-bisphosphate aldolase, class II: fbaA (P3875_00945).
4. D-Fructose 1,6-bisphosphate => D-Fructose 6-phosphate. D-Fructose 1,6-bisphosphate + H2O <=> D-Fructose 6-phosphate + Orthophosphate (R00762, EC 3.1.3.11). Catalysed by fructose-1,6-bisphosphatase I: fbp (P3875_02365).

Further reactions
- Glycine => L-Serine. 5,10-Methylenetetrahydrofolate + Glycine + H2O <=> Tetrahydrofolate + L-Serine (R00945, EC 2.1.2.1). Catalysed by glycine hydroxymethyltransferase: P3875_08220.
- 2-Phospho-D-glycerate <=> Phosphoenolpyruvate. 2-Phospho-D-glycerate <=> Phosphoenolpyruvate + H2O (R00658, EC 4.2.1.11). Catalysed by enolase 1/2/3: eno (P3875_11900).
- Acetate <=> Acetyl-CoA. ATP + Acetate + CoA <=> AMP + Diphosphate + Acetyl-CoA (R00235, EC 6.2.1.1). Catalysed by acetyl-CoA synthetase: acs (P3875_08640).
- D-Fructose 6-phosphate => D-Fructose 1,6-bisphosphate. ATP + D-Fructose 6-phosphate <=> ADP + D-Fructose 1,6-bisphosphate (R00756, EC 2.7.1.11). Catalysed by 6-phosphofructokinase 1: pfkA (P3875_07940).
- 3-Phosphonooxypyruvate => O-Phospho-L-serine. O-Phospho-L-serine + 2-Oxoglutarate <=> 3-Phosphonooxypyruvate + L-Glutamate (R04173, EC 2.6.1.52). Catalysed by phosphoserine aminotransferase: serC (P3875_07715).
- L-Serine => 5,10-Methylenetetrahydromethanopterin. L-Serine + 5,6,7,8-Tetrahydromethanopterin <=> 5,10-Methylenetetrahydromethanopterin + Glycine + H2O (R09099, EC 2.1.2.1). Catalysed by glycine hydroxymethyltransferase: P3875_08220.
- 2-Phospho-D-glycerate <=> 3-Phospho-D-glycerate (R01518, EC 5.4.2.12). Catalysed by 2,3-bisphosphoglycerate-independent phosphoglycerate mutase: gpmI (P3875_05235).

The pathway described above: Methane metabolism - Myroides sp. JBRI-B21084
KEGG pathway mcla00680
Class: Metabolism > Energy metabolism
